One subsystem of Path2Models BMID000000142156, a genome-scale metabolic model of Salmonella paratyphi B (strain ATCC BAA-1250 / SPB7): 13 reactions and 18 genes.
The model assigns no subsystems; reactions are grouped by the KEGG pathway of their KEGG reaction, so a group may be only a fragment of its pathway. Arrows are two-way because the pipeline did not curate directions.

1. L-Phenylalanine:2-oxoglutarate aminotransferase, EC 2.6.1.1, 2.6.1.24, 2.6.1.42, 2.6.1.5, 2.6.1.57, 2.6.1.58, 2.6.1.60, 2.6.1.7, 2.6.1.9
   2-oxoglutarate + L-phenylalanine ⇌ keto-phenylpyruvate + L-glutamate  (intracellular)
   Genes: SPAB_05233 or SPAB_00960 or SPAB_02515 or MetaCyc_GH9O_2512_MONOMER or MetaCyc_GH9O_5222_MONOMER
   KEGG R00694

2. D-phenylalanine:acceptor oxidoreductase (deaminating), EC 1.4.99.1
   H2O + D-phenylalanine zwitterion + an oxidized electron acceptor ⇌ NH4(+) + keto-phenylpyruvate + AH2  (intracellular)
   Genes: SPAB_01416
   KEGG R01374

3. L-phenylalanine:NAD+ oxidoreductase (deaminating), EC 1.4.1.20, 1.4.1.9
   H2O + NAD(+) + L-phenylalanine ⇌ H(+) + NADH(2-) + NH4(+) + keto-phenylpyruvate  (intracellular)
   Genes: SPAB_00960 or SPAB_02515 or SPAB_05233
   KEGG R00688

4. Phenylacetaldehyde:NAD+ oxidoreductase, EC 1.2.1.39, 1.2.1.5
   H2O + phenylacetaldehyde + NAD(+) ⇌ 2 H(+) + NADH(2-) + phenylacetate  (intracellular)
   Genes: SPAB_03902
   KEGG R02536

5. acetaldehyde:NAD+ oxidoreductase (CoA-acetylating), EC 1.2.1.10
   H(+) + NADH(2-) + acetyl-CoA(4-) ⇌ CoA + acetaldehyde + NAD(+)  (intracellular)
   Genes: SPAB_00490 or SPAB_01493 or SPAB_02687 or MetaCyc_GH9O_1491_MONOMER
   KEGG R00228

6. (S)-3-hydroxyacyl-CoA:NAD+ oxidoreductase, EC 1.1.1.157, 1.1.1.35
   H(+) + NADH(2-) + 3-oxoadipyl-CoA(5-) ⇌ 3-hydroxyadipyl-CoA + NAD(+)  (intracellular)
   Genes: SPAB_00579 or SPAB_04939
   KEGG R06941

7. (3S)-3-hydroxyacyl-CoA hydro-lyase, EC 4.2.1.17
   H2O + 2,3-didehydroadipoyl-CoA ⇌ 3-hydroxyadipyl-CoA  (intracellular)
   Genes: SPAB_00579 or SPAB_04939
   KEGG R06942

8. Phenylethylalcohol:NAD+ oxidoreductase, EC 1.1.1.1, 1.1.1.90
   H(+) + NADH(2-) + phenylacetaldehyde ⇌ 2-phenylethanol + NAD(+)  (intracellular)
   Genes: MetaCyc_GH9O_1491_MONOMER or MetaCyc_GH9O_1728_MONOMER or MetaCyc_GH9O_2684_MONOMER
   KEGG R02611

9. Aldehyde:NADP+ oxidoreductase, EC 1.2.1.39, 1.2.1.5
   H2O + phenylacetaldehyde + NADP(+) ⇌ H(+) + H(+) + phenylacetate + NADPH  (intracellular)
   Genes: SPAB_03902
   KEGG R02537

10. L-Phenylalanine:oxygen oxidoreductase (deaminating), EC 1.4.3.2
   H2O + dioxygen + L-phenylalanine ⇌ NH4(+) + keto-phenylpyruvate + hydrogen peroxide  (intracellular)
   Genes: SPAB_00960 or SPAB_02515 or SPAB_05233
   KEGG R00689

11. L-phenylalanine:pyruvate aminotransferase, EC 2.6.1.58
   pyruvate + L-phenylalanine ⇌ keto-phenylpyruvate + L-alanine zwitterion  (intracellular)
   Genes: SPAB_00960 or SPAB_02515 or SPAB_05233
   KEGG R00692

12. L-Phenylalanine:oxygen 2-oxidoreductase (decarboxylating), EC 1.11.1.21, 1.11.1.7
   dioxygen + L-phenylalanine ⇌ CO(2) + 2-phenylacetamide  (intracellular)
   Genes: SPAB_05088
   KEGG R00698

13. Succinyl-CoA:acetyl-CoA C-acyltransferase, EC 2.3.1.-, 2.3.1.16, 2.3.1.174
   CoA + 3-oxoadipyl-CoA(5-) ⇌ acetyl-CoA(4-) + succinyl-CoA(5-)  (intracellular)
   Genes: SPAB_00578 or SPAB_04938
   KEGG R00829

Genes: SPAB_05233, SPAB_00960, SPAB_02515, MetaCyc_GH9O_2512_MONOMER, MetaCyc_GH9O_5222_MONOMER, SPAB_01416, SPAB_03902, SPAB_05088, SPAB_00578, SPAB_04938, SPAB_00490, SPAB_01493, SPAB_02687, MetaCyc_GH9O_1491_MONOMER, SPAB_00579, SPAB_04939, MetaCyc_GH9O_1728_MONOMER, MetaCyc_GH9O_2684_MONOMER

Subsystem: Phenylalanine metabolism